SRR9220159.asm1 (Gibbons-Lab/2021_microbiome_course_data): Glycolysis / Gluconeogenesis
Organism: an organism or community that the file does not name
32 reactions and 60 genes.
The model file names no subsystems; reactions are grouped by the subsystem or pathway that their identifiers have in BiGG, VMH, KEGG or MetaCyc, so a group may be only a fragment of its pathway.

1. 6-phospho-beta-glucosidase (6PHBG), EC 3.2.1.86
   H2O + Salicin 6-phosphate ⇌ 2-(Hydroxymethyl)phenol + D-Glucose 6-phosphate  (cytosol)
   Genes: k141_206_70
   MetaNetX MNXR95104

2. Glucose-6-phosphate phosphatase (G6PP), EC 3.1.3.58, 3.1.3.9
   D-Glucose 6-phosphate + H2O → D-Glucose + Phosphate  (cytosol)
   Genes: k141_113_58 or k141_156_39 or k141_201_64
   Rhea 16689, 16690; KEGG R00303; MetaNetX MNXR99912

3. GalMr_2
   Alpha D-glucose ⇌ D-Glucose  (cytosol)

4. Hexokinase (D-glucose:ATP) (HEX1), EC 2.7.1.1, 2.7.1.2
   ATP + D-Glucose → ADP + D-Glucose 6-phosphate + H+  (cytosol)
   Genes: k141_107_10 or k141_212_5 or k141_47_22
   Rhea 17825, 17826; KEGG R00299; MetaNetX MNXR100612

5. Glucose-6-phosphate isomerase (PGI), EC 5.3.1.9
   D-Glucose 6-phosphate ⇌ D-Fructose 6-phosphate  (cytosol)
   Genes: k141_140_102
   MetaNetX MNXR102535

6. Fructose 6-phosphate aldolase (F6PA), EC 4.1.2
   D-Fructose 6-phosphate ⇌ Dihydroxyacetone + Glyceraldehyde 3-phosphate  (cytosol)
   Genes: k141_156_36 or k141_235_96
   Rhea 28002, 28003; MetaNetX MNXR99075

7. Fructose-bisphosphate aldolase (FBA), EC 4.1.2.13
   D-Fructose 1,6-bisphosphate ⇌ Dihydroxyacetone phosphate + Glyceraldehyde 3-phosphate  (cytosol)
   Genes: k141_206_45 or k141_258_24 or k141_54_50 or k141_54_51 or k141_88_67
   Rhea 14729, 14730; KEGG R01068; MetaNetX MNXR99459

8. Triose-phosphate isomerase (TPI), EC 5.3.1.1
   Dihydroxyacetone phosphate ⇌ Glyceraldehyde 3-phosphate  (cytosol)
   Genes: k141_206_44 or k141_235_69
   Rhea 18585, 18586; KEGG R01015; MetaNetX MNXR104918

9. Glyceraldehyde-3-phosphate dehydrogenase (GAPD), EC 1.2.1.12, 1.2.1.59
   Glyceraldehyde 3-phosphate + NAD+ + Phosphate ⇌ 3-Phospho-D-glyceroyl phosphate + H+ + NADH  (cytosol)
   Genes: k141_206_43 or k141_258_18 or k141_59_29
   Rhea 10300, 10301; KEGG R01061; MetaNetX MNXR100040

10. Glyceraldehyde-3-phosphate dehydrogenase (NAD(P)+) (phosphorylating) (GAPDi_nadp), EC 1.2.1.13, 1.2.1.59
   3-Phospho-D-glyceroyl phosphate + H+ + NADPH → Glyceraldehyde 3-phosphate + NADP+ + Phosphate  (cytosol)
   Genes: k141_206_43
   Rhea 10296, 10297; KEGG R01063; MetaNetX MNXR100041

11. GD3P2
   Glyceraldehyde 3-phosphate + H2O + NADP+ → 3-Phospho-D-glycerate + 2 H+ + NADPH  (cytosol)
   Genes: k141_25_21

12. Phosphoglycerate kinase (PGK), EC 2.7.2.3
   3-Phospho-D-glycerate + ATP ⇌ 3-Phospho-D-glyceroyl phosphate + ADP  (cytosol)
   Genes: k141_206_44
   Rhea 14801, 14802; KEGG R01512; MetaNetX MNXR102538

13. Phosphoglycerate mutase (PGM), EC 5.4.2.1, 5.4.2.11, 5.4.2.12
   D-Glycerate 2-phosphate ⇌ 3-Phospho-D-glycerate  (cytosol)
   Genes: k141_22_49 or k141_253_60 or k141_87_19
   Rhea 15901, 15902; KEGG R01518; MetaNetX MNXR102547

14. Glucose 6 phosphate isomerase (G6PI3), EC 5.3.1.9
   Beta D glucose 6 phosphate ⇌ D-Fructose 6-phosphate  (cytosol)
   Genes: k141_140_102
   KEGG R03321; MetaNetX MNXR99910

15. Phosphofructokinase (PFK), EC 2.7.1.11
   ATP + D-Fructose 6-phosphate → ADP + D-Fructose 1,6-bisphosphate + H+  (cytosol)
   Genes: k141_235_66 or k141_258_74 or (k141_235_66 and k141_258_74)
   Rhea 16109, 16110; MetaNetX MNXR102507

16. Fructose-bisphosphatase (FBP), EC 3.1.3.11
   D-Fructose 1,6-bisphosphate + H2O → D-Fructose 6-phosphate + Phosphate  (cytosol)
   Genes: k141_153_21 or k141_206_35 or k141_235_75 or k141_26_19 or k141_68_40 or k141_68_53
   Rhea 11064, 11065; MetaNetX MNXR99465

17. Glucose-6-phosphateisomerase,glycosome (PGI1c)
   Alpha-D-glucose 6 phosphate ⇌ D-Fructose 6-phosphate  (cytosol)
   Genes: k141_140_102

18. Alcohol dehydrogenase (ethanol, NADP) (ALCD2y), EC 1.1.1.1, 1.1.1.184, 1.1.1.2, 1.1.1.21, 1.1.1.71
   Ethanol + NADP+ ⇌ Acetaldehyde + H+ + NADPH  (cytosol)
   Genes: k141_102_73 or k141_106_28 or k141_136_17 or k141_60_161
   KEGG R00746; MetaNetX MNXR95726

19. Enolase (ENO), EC 4.2.1.11
   D-Glycerate 2-phosphate ⇌ H2O + Phosphoenolpyruvate  (cytosol)
   Genes: k141_215_73
   Rhea 10164, 10165; KEGG R00658; MetaNetX MNXR97932

20. Pyruvate kinase (PYK), EC 2.7.1.40
   ADP + H+ + Phosphoenolpyruvate → ATP + Pyruvate  (cytosol)
   Genes: k141_101_59 or k141_258_122 or k141_47_46
   Rhea 18157, 18158; KEGG R00200; MetaNetX MNXR103371

21. L-lactate dehydrogenase (LDH_L), EC 1.1.1.27
   L-Lactate + NAD+ ⇌ H+ + NADH + Pyruvate  (cytosol)
   Genes: k141_107_24 or k141_87_12
   Rhea 23444, 23445; KEGG R00703; MetaNetX MNXR101040

22. Pyruvate dehydrogenase (PDH), EC 1.2.1.51, 1.2.4.1, 1.8.1.4, 2.3.1.12
   CoA + NAD+ + Pyruvate → Acetyl-CoA + CO2 + NADH  (cytosol)
   Genes: k141_253_179 or (k141_109_6 and k141_253_178) or (k141_22_27 and k141_253_177) or (k141_253_178 and k141_253_179) or (k141_109_6 and k141_22_27 and k141_253_177) or (k141_253_177 and k141_253_178 and k141_253_179)
   Rhea 28042, 28043; KEGG R00209; MetaNetX MNXR102425

23. Pyruvate-ferredoxin oxidoreductase (POR_syn), EC 1.2.7.1, 1.2.7.11
   CoA + 2 Oxidized ferredoxin + Pyruvate → Acetyl-CoA + CO2 + 2 Reduced ferredoxin + H+  (cytosol)
   Genes: k141_262_25
   KEGG R01196; MetaNetX MNXR103066

24. Phosphoenolpyruvate synthase (PPS), EC 2.7.9.2
   ATP + H2O + Pyruvate → AMP + 2 H+ + Phosphoenolpyruvate + Phosphate  (cytosol)
   Genes: k141_258_95
   Rhea 11364, 11365; KEGG R00199; MetaNetX MNXR103140

25. Glucose-1-phosphatase (G1PP), EC 3.1.3.10
   D-Glucose 1-phosphate + H2O → D-Glucose + Phosphate  (cytosol)
   Genes: k141_201_64 or k141_235_32 or k141_26_19
   Rhea 19933, 19934; KEGG R00304; MetaNetX MNXR99844

26. Glucose-1-phosphatase (G1PPpp), EC 3.1.3.10
   D-Glucose 1-phosphate + H2O → D-Glucose + Phosphate  (periplasm)
   Genes: k141_25_9 or k141_60_112
   Rhea 19933, 19934; KEGG R00304; MetaNetX MNXR99844

27. Glycine-cleavage complex (GCCc), EC 1.8.1.4
   Dihydrolipolprotein H2S2X + NAD+ → H+ + Lipoylprotein S2X + NADH  (cytosol)
   Genes: k141_109_6 or k141_253_179 or (k141_235_112 and k141_253_179) or (k141_206_67 and k141_206_68 and k141_253_179)
   KEGG R03815; MetaNetX MNXR100069

28. Glucose-1-phosphate adenylyltransferase (GLGC), EC 2.7.7.27
   ATP + D-Glucose 1-phosphate + H+ → ADPglucose + Diphosphate  (cytosol)
   Genes: k141_231_6 or k141_263_52
   Rhea 12120, 12121; KEGG R00948; MetaNetX MNXR100243

29. Glucokinase/hexokinase (glc-A) (GLUKA_1)
   ATP + Alpha D-glucose → ADP + Alpha-D-glucose 6 phosphate + H+  (cytosol)
   Genes: k141_47_22

30. Phosphoenolpyruvate carboxykinase (GTP) (PEPCK_re), EC 4.1.1.32
   GTP + Oxaloacetate → CO2 + GDP + Phosphoenolpyruvate  (cytosol)
   Genes: k141_24_25
   Rhea 10388, 10389; KEGG R00431; MetaNetX MNXR102487

31. 1,4-alpha-glucan branching enzyme (glycogen -> bglycogen) (GLBRAN2), EC 2.4.1.18
   Glycogen C6H10O5 → Branching glycogen  (cytosol)
   Genes: k141_263_50
   MetaNetX MNXR100155

32. Glycogen debranching enzyme (bglycogen -> glycogen) (GLDBRAN2), EC 2.4.1.18
   Branching glycogen → Glycogen C6H10O5  (cytosol)
   Genes: k141_263_51
   MetaNetX MNXR100155